MetaCyc:NAD salvage pathway V (PNC V cycle) in Arabidopsis thaliana
Subsystem of Model Exported from COBRA Toolbox (emilpaulitz/PCM), a genome-scale metabolic model of Arabidopsis thaliana. It holds 4 reactions and 35 genes.

1. nicotinamide amidohydrolase, EC 3.5.1.19
   H2O, water + H+, proton + Nicotinamide => Ammonia + Nicotinate  (chloroplast)
   Genes: GRMZM2G022192_T01.CDS or GRMZM5G819320_T01.CDS or GRMZM2G022192_T03.CDS or GRMZM5G819320_T02.CDS or GRMZM2G022192_T02.CDS or GRMZM2G443495_T02.CDS or GRMZM2G053466_T07.CDS or GRMZM2G169087_T01.CDS or GRMZM2G117614_T01.CDS or GRMZM2G053466_T08.CDS or GRMZM2G117614_T04.CDS or GRMZM2G111309_T01.CDS or GRMZM2G053466_T04.CDS or GRMZM2G443495_T04.CDS or GRMZM2G443495_T05.CDS or GRMZM2G159542_T02.CDS or GRMZM2G117614_T03.CDS or GRMZM2G443495_T01.CDS or GRMZM2G053466_T03.CDS or GRMZM2G159542_T01.CDS or GRMZM2G053466_T01.CDS or GRMZM2G053466_T02.CDS or GRMZM2G103825_T01.CDS or GRMZM2G023023_T01.CDS or GRMZM2G053466_T06.CDS or GRMZM2G443495_T03.CDS or GRMZM2G117614_T02.CDS or GRMZM2G053466_T05.CDS
   Note: Evidence and GPR from Uniprot or BRENDA

2. 5-phospho-alpha-D-ribose 1-diphosphate:nicotinate ligase (ADP, diphosphate-forming), EC 6.3.4.21
   H2O, water + Adenosine 5-triphosphate + 5-Phosphoribosyl 1-pyrophosphate + Nicotinate => Adenosine 5-diphosphate + Orthophosphate + Diphosphate, Pyrophosphate + H+, proton + Nicotinic acid ribonucleotide  (chloroplast)
   Genes: Potri.007G045400 or Potri.005G139800
   Note: Evidence and GPR from Uniprot or BRENDA

3. ATP:nicotinamide-nucleotide adenylyltransferase, EC 2.7.7.1, 2.7.7.18
   Adenosine 5-triphosphate + H+, proton + Nicotinic acid ribonucleotide => Diphosphate, Pyrophosphate + Deamino-NAD+  (chloroplast)
   Genes: Potri.005G032300 or Potri.013G021900 or Potri.T047200
   Note: Evidence and GPR from Uniprot or BRENDA

4. deamido-NAD+:L-glutamine amido-ligase (AMP-forming), EC 6.3.5.1
   H2O, water + Adenosine 5-triphosphate + Glutamine + Deamino-NAD+ => Nicotinamide adenine dinucleotide + Diphosphate, Pyrophosphate + Adenosine 5-monophosphate + Glutamate + H+, proton  (chloroplast)
   Genes: Potri.003G143700 or Potri.001G087400
   Note: Evidence and GPR from Uniprot or BRENDA

Genes: GRMZM2G022192_T01.CDS, GRMZM5G819320_T01.CDS, GRMZM2G022192_T03.CDS, GRMZM5G819320_T02.CDS, GRMZM2G022192_T02.CDS, GRMZM2G443495_T02.CDS, GRMZM2G053466_T07.CDS, GRMZM2G169087_T01.CDS, GRMZM2G117614_T01.CDS, GRMZM2G053466_T08.CDS, GRMZM2G117614_T04.CDS, GRMZM2G111309_T01.CDS, GRMZM2G053466_T04.CDS, GRMZM2G443495_T04.CDS, GRMZM2G443495_T05.CDS, GRMZM2G159542_T02.CDS, GRMZM2G117614_T03.CDS, GRMZM2G443495_T01.CDS, GRMZM2G053466_T03.CDS, GRMZM2G159542_T01.CDS, GRMZM2G053466_T01.CDS, GRMZM2G053466_T02.CDS, GRMZM2G103825_T01.CDS, GRMZM2G023023_T01.CDS, GRMZM2G053466_T06.CDS, GRMZM2G443495_T03.CDS, GRMZM2G117614_T02.CDS, GRMZM2G053466_T05.CDS, Potri.003G143700, Potri.001G087400, Potri.007G045400, Potri.005G139800, Potri.005G032300, Potri.013G021900, Potri.T047200